blankName (saracardoso/Metabolic_Models): Nucleotide metabolism
Organism: Homo sapiens
118 reactions and 159 genes.

reaction | equation | compartment | EC | gene rule | PMID
MAR03965 | dUDP + H2O -> dUMP + H+ + Pi | cytosol | 3.6.1.23 | DUT | -
MAR03968 | ADP + dUDP <-> ATP + dUMP | cytosol | 2.7.4.9 | DTYMK | -
MAR03966 | ATP + H2O -> AMP + H+ + PPi | mitochondria | 3.6.1.19 | ITPA | -
MAR03967 | CDP + GDP <-> CMP + GTP | cytosol | 2.7.4.14 | CMPK1 | -
MAR03999 | ADP + H2O -> AMP + H+ + Pi | extracellular | 3.6.1.5 | ENTPD1 or ENTPD3 or ENTPD8 | 11278936 Closed in the default model.
MAR04024 | ADP + CDP <-> ATP + CMP | cytosol | 2.7.4.14, 2.7.4.25 | CMPK1 | 10462544, 11912132, 132087, 7581800, 8867780
MAR04026 | ADP + CDP <-> ATP + CMP | mitochondria | 2.7.4.14 | CMPK2 | 10462544, 11912132, 132087, 7581800, 8867780
MAR04054 | ATP + thymidine -> ADP + dTMP + H+ | cytosol | 2.7.1.21 | TK1 | 1063125, 14519855, 3457791 Closed in the default model.
MAR04061 | H2O + UTP -> H+ + Pi + UDP | extracellular | 3.6.1.39, 3.6.1.5 | ENTPD1 or ENTPD3 or ENTPD8 | 15652174, 16752921, 17095758
MAR04083 | adenosine + ATP -> ADP + AMP + H+ | mitochondria | - | ADK or DCK | -
MAR04136 | GTP + H2O -> GDP + H+ + Pi | extracellular | 3.6.5.1, 3.6.5.2, 3.6.5.3, 3.6.5.4, 3.6.5.5, 3.6.5.6 | ENTPD2 or DNM2 or DNM1L or EEF1A2 or DNM1 or ENTPD1 or EFL1 or EEF1A1 or GFM2 or EEF2 or ENTPD3 or GFM1 or CANT1 or TUFM or ENTPD5 or ENTPD8 or ENTPD4 or ENTPD6 or DNM3 | 15652174, 16752921, 17095758
MAR04180 | ATP + cytidine -> ADP + CMP + H+ | cytosol | 2.7.1.48 | UCK1 or UCK2 or UCKL1 | 132087, 64250
MAR04185 | ATP + H+ + sulfate -> adenylyl sulfate + PPi | cytosol | 2.7.7.4 | PAPSS1 or PAPSS2 | 10679223 Closed in the default model.
MAR04186 | adenylyl sulfate + ATP -> ADP + H+ + PAPS | cytosol | 2.7.1.25 | PAPSS1 or PAPSS2 | 10679223, 11931637 Closed in the default model.
MAR04342 | H2O + IDP -> H+ + IMP + Pi | extracellular | 3.6.1.5, 3.6.1.6 | ENTPD2 or ENTPD1 or ENTPD3 or CANT1 or ENTPD5 or ENTPD8 or ENTPD4 or ENTPD6 | 15652174, 16752921, 17095758 Closed in the default model.
MAR04344 | 5,6-Dihydrouracil + NAD+ <-> H+ + NADH + uracil | cytosol | 1.3.1.1 | - | 1260500
MAR04680 | 2-deoxy-D-ribose-1-phosphate + uracil <-> deoxyuridine + Pi | cytosol | 2.4.2.3 | UPP2 or UPP1 | 14038100, 14156740, 6198074, 7838140
MAR04641 | ATP + deoxyuridine -> ADP + dUMP + H+ | cytosol | 2.7.1.21 | TK1 | 1063125, 16630572, 3457791 Closed in the default model.
MAR04483 | ATP + thymidine -> ADP + dTMP + H+ | mitochondria | 2.7.1.21 | TK2 | 1063125, 14519855, 3457791 Closed in the default model.
MAR04516 | dCDP + H2O -> dCMP + H+ + Pi | cytosol | 3.6.1.12 | DCTPP1 | 6121703
MAR04507 | dCMP + H2O -> dUMP + NH3 | cytosol | 3.5.4.12 | DCTD | 8448179
MAR08450 | dCDP + dGDP <-> dCMP + dGTP | cytosol | 2.7.4.14 | CMPK1 | -
MAR08452 | 2 dCDP <-> dCMP + dCTP | cytosol | 2.7.4.14 | CMPK1 | -
MAR08454 | dADP + dCDP <-> dATP + dCMP | cytosol | 2.7.4.14 | CMPK1 | -
MAR07160 | 0.3 dATP + 0.2 dCTP + 0.2 dGTP + 0.3 dTTP -> DNA + PPi | cytosol | 2.7.7.7 | (POLE4 and POLE3) or (POLD1 and POLD3 and POLD2 and POLD4) or (POLA2 and POLA1) or (POLA2 and POLD1 and POLD3 and POLE2 and POLA1 and POLD2 and POLE4 and POLE3 and POLD4 and POLE) or REV3L or POLQ or POLB or POLI or RFC5 or TENT4A or POLK or POLM or POLN or MYBBP1A or POLG or POLL or POLH or POLG2 | -
MAR07163 | DNA + H2O -> 0.3 dAMP + 0.2 dCMP + 0.2 dGMP + 0.3 dTMP + H+ | cytosol | 3.1.11.2 | (RAD1 and RAD9A) or ATRIP or TREX2 or TREX1 | -
MAR08456 | dCDP + UDP <-> dCMP + UTP | cytosol | 2.7.4.14 | CMPK1 | -
MAR08463 | CDP + dCDP <-> CTP + dCMP | cytosol | 2.7.4.14 | CMPK1 | -
MAR07161 | 0.18 ATP + 0.3 CTP + 0.34 GTP + 0.18 UTP -> PPi + RNA | cytosol | 2.7.7.6, 2.7.7.19, 2.7.7.52 | (POLR3G or POLR3GL) and (PAPOLA or PAPOLG or TENT2 or PAPOLB) and (TUT7 or TUT4 or TUT1) and POLR2J and POLR3B and POLR2B and POLR3E and POLR1H and POLR1A and POLR2E and POLRMT and POLR2F and POLR3H and POLR2C and POLR2I and MTPAP and POLR1B and POLR3F and POLR1E and POLR2D and POLR2K and POLR3A and POLR3K and POLR2H and POLR2G and POLR3D and POLR1C and POLR2L and POLR2A and POLR3C and POLR1D | - Closed in the default model.
MAR07164 | H2O + RNA -> 0.18 AMP + 0.3 CMP + 0.34 GMP + H+ + 0.18 UMP | cytosol | 3.1.11.2 | (RAD1 and RAD9A) or ATRIP or TREX2 or TREX1 | -
MAR07863 | CDP + UDP <-> CTP + UMP | cytosol | 2.7.4.14 | CMPK1 | -
MAR08465 | 2 CDP <-> CMP + CTP | cytosol | 2.7.4.14 | CMPK1 | -
MAR07865 | 2 UDP <-> UMP + UTP | cytosol | 2.7.4.14 | CMPK1 | -
MAR07867 | GDP + UDP <-> GTP + UMP | cytosol | 2.7.4.14 | CMPK1 | -
MAR07869 | dADP + UDP <-> dATP + UMP | cytosol | 2.7.4.14 | CMPK1 | -
MAR08469 | CDP + dADP <-> CMP + dATP | cytosol | 2.7.4.14 | CMPK1 | -
MAR07871 | dCDP + UDP <-> dCTP + UMP | cytosol | 2.7.4.14 | CMPK1 | -
MAR08471 | CDP + dCDP <-> CMP + dCTP | cytosol | 2.7.4.14 | CMPK1 | -
MAR07873 | dGDP + UDP <-> dGTP + UMP | cytosol | 2.7.4.14 | CMPK1 | -
MAR08448 | CDP + dGDP <-> CMP + dGTP | cytosol | 2.7.4.14 | CMPK1 | -
MAR08467 | CDP + UDP <-> CMP + UTP | cytosol | 2.7.4.14 | CMPK1 | -
MAR04601 | ATP + deoxyguanosine -> ADP + dGMP + H+ | mitochondria | 2.7.1.113 | DGUOK | 15748706
MAR04633 | ATP + deoxyadenosine -> ADP + dAMP + H+ | cytosol | 2.7.1.76 | ADA | 11812127, 202960
MAR04806 | 10-formyl-THF + GAR -> H+ + N-formyl-GAR + THF | cytosol | 2.1.2.2 | GART | 11381136, 4084560, 9265631
MAR05394 | guanosine + H2O -> NH3 + xanthosine | cytosol | 3.5.4.15 | - | 10348987, 14725335 Closed in the default model.
MAR07162 | 0.18 ADP + 0.3 CDP + 0.34 GDP + 0.18 UDP -> Pi + RNA | cytosol | 2.7.7.8 | (POLR3G or POLR3GL) and (PAPOLA or PAPOLG or TENT2 or PAPOLB) and (TUT7 or TUT4 or TUT1) and POLR2J and POLR3B and POLR2B and POLR3E and POLR1H and POLR1A and POLR2E and POLRMT and POLR2F and POLR3H and POLR2C and POLR2I and MTPAP and POLR1B and POLR3F and POLR1E and POLR2D and POLR2K and POLR3A and POLR3K and POLR2H and POLR2G and POLR3D and POLR1C and POLR2L and POLR2A and POLR3C and POLR1D | -
MAR07713 | AMP + H2O -> adenosine + Pi | lysosome | 3.1.3.5 | NT5C2 or NT5C1A or NT5C3A or NT5C or NT5E or NT5C3B or NT5C1B or NT5M or NT5C1B-RDH14 | -
MAR07716 | H2O + UMP -> Pi + uridine | lysosome | 3.1.3.5 | NT5C2 or NT5C1A or NT5C3A or NT5C or NT5E or NT5C3B or NT5C1B or NT5M or NT5C1B-RDH14 | -
MAR07721 | CMP + H2O -> cytidine + Pi | lysosome | 3.1.3.5 | NT5C2 or NT5C1A or NT5C3A or NT5C or NT5E or NT5C3B or NT5C1B or NT5M or NT5C1B-RDH14 | -
MAR07725 | dTMP + H2O -> Pi + thymidine | lysosome | 3.1.3.- | NT5C2 or NT5C1A or NT5C3A or NT5C or NT5E or NT5C3B or NT5C1B or NT5M or NT5C1B-RDH14 | -
MAR07728 | GMP + H2O -> guanosine + Pi | lysosome | 3.1.3.5 | NT5C2 or NT5C1A or NT5C3A or NT5C or NT5E or NT5C3B or NT5C1B or NT5M or NT5C1B-RDH14 | -
MAR07800 | ADP + GDP -> AMP + GTP | cytosol | 2.7.4.3 | AK5 | - Closed in the default model.
MAR07801 | ADP + GDP <-> AMP + GTP | mitochondria | 2.7.4.10 | AK3 | -
MAR07802 | 2 dADP -> dAMP + dATP | cytosol | 2.7.4.3 | AK5 | - Closed in the default model.
MAR07866 | 2 UDP <-> UMP + UTP | nucleus | 2.7.4.14 | CMPK1 | -
MAR07864 | CDP + UDP <-> CTP + UMP | nucleus | 2.7.4.14 | CMPK1 | -
MAR07885 | ADP + CTP -> ATP + CDP | nucleus | 2.7.4.6 | NME1-NME2 or NME1 or NME2 | - Closed in the default model.
MAR08449 | CDP + dGDP <-> CMP + dGTP | nucleus | 2.7.4.14 | CMPK1 | -
MAR07874 | dGDP + UDP <-> dGTP + UMP | nucleus | 2.7.4.14 | CMPK1 | -
MAR07888 | ADP + dGTP -> ATP + dGDP | nucleus | 2.7.4.6 | NME1-NME2 or NME1 or NME2 | - Closed in the default model.
MAR08451 | dCDP + dGDP <-> dCMP + dGTP | nucleus | 2.7.4.14 | CMPK1 | -
MAR08453 | 2 dCDP <-> dCMP + dCTP | nucleus | 2.7.4.14 | CMPK1 | -
MAR08455 | dADP + dCDP <-> dATP + dCMP | nucleus | 2.7.4.14 | CMPK1 | -
MAR07870 | dADP + UDP <-> dATP + UMP | nucleus | 2.7.4.14 | CMPK1 | -
MAR07892 | ADP + dATP -> ATP + dADP | nucleus | 2.7.4.6 | NME1-NME2 or NME1 or NME2 | - Closed in the default model.
MAR08470 | CDP + dADP <-> CMP + dATP | nucleus | 2.7.4.14 | CMPK1 | -
MAR07868 | GDP + UDP <-> GTP + UMP | nucleus | 2.7.4.14 | CMPK1 | -
MAR07872 | dCDP + UDP <-> dCTP + UMP | nucleus | 2.7.4.14 | CMPK1 | -
MAR07891 | ADP + dCTP -> ATP + dCDP | nucleus | 2.7.4.6 | NME1-NME2 or NME1 or NME2 | - Closed in the default model.
MAR08457 | dCDP + UDP <-> dCMP + UTP | nucleus | 2.7.4.14 | CMPK1 | -
MAR08459 | ADP + dCDP <-> ATP + dCMP | nucleus | 2.7.4.14 | CMPK1 | -
MAR08460 | CDP + dCDP <-> CTP + dCMP | nucleus | 2.7.4.14 | CMPK1 | -
MAR08466 | 2 CDP <-> CMP + CTP | nucleus | 2.7.4.14 | CMPK1 | -
MAR08462 | dCDP + GDP <-> dCMP + GTP | nucleus | 2.7.4.14 | CMPK1 | -
MAR08478 | ADP + dCMP + H+ <-> ATP + deoxycytidine | nucleus | 2.7.1.74 | DCK | -
MAR08479 | dCMP + H+ + UDP <-> deoxycytidine + UTP | nucleus | 2.7.1.74 | DCK | -
MAR08480 | deoxycytidine + H2O -> deoxyuridine + NH3 | nucleus | 3.5.4.5 | AICDA | - Closed in the default model.
MAR07884 | ADP + UTP -> ATP + UDP | nucleus | 2.7.4.6 | NME1-NME2 or NME1 or NME2 | - Closed in the default model.
MAR08468 | CDP + UDP <-> CMP + UTP | nucleus | 2.7.4.14 | CMPK1 | -
MAR08472 | CDP + dCDP <-> CMP + dCTP | nucleus | 2.7.4.14 | CMPK1 | -
MAR07876 | ADP + UDP <-> ATP + UMP | nucleus | 2.7.4.14 | CMPK1 | -
MAR08458 | ADP + CDP <-> ATP + CMP | nucleus | 2.7.4.14 | CMPK1 | -
MAR08464 | CDP + GDP <-> CMP + GTP | nucleus | 2.7.4.14 | CMPK1 | -
MAR07875 | ADP + UDP -> ATP + UMP | mitochondria | 2.7.4.14 | CMPK2 | - Closed in the default model.
MAR07717 | H2O + UMP -> Pi + uridine | mitochondria | - | NT5C2 or NT5C1A or NT5C3A or NT5C or NT5E or NT5C3B or NT5C1B or NT5M or NT5C1B-RDH14 | - Closed in the default model.
MAR07878 | ADP + dITP -> ATP + dIDP | cytosol | 2.7.4.6 | NME1-NME2 or NME3 or NME4 or NME5 or NME7 or NME6 or NME1 or NME2 | - Closed in the default model.
MAR07879 | dITP + H2O -> dIMP + H+ + PPi | cytosol | 3.6.1.19 | ITPA | -
MAR07880 | dIMP + H2O -> deoxyinosine + Pi | cytosol | 3.1.3.- | NT5C | -
MAR07881 | ADP + dITP -> ATP + dIDP | nucleus | 2.7.4.6 | NME1-NME2 or NME1 or NME2 | - Closed in the default model.
MAR07882 | ADP + GTP -> ATP + GDP | nucleus | 2.7.4.6 | NME1-NME2 or NME1 or NME2 | - Closed in the default model.
MAR07883 | ADP + UTP -> ATP + UDP | mitochondria | 2.7.4.6 | NME1-NME2 or NME3 or NME4 or NME5 or NME7 or AK9 or NME6 or NME1 or NME2 | - Closed in the default model.
MAR07886 | ADP + dTTP <-> ATP + dTDP | mitochondria | 2.7.4.6 | NME1-NME2 or NME3 or NME4 or NME5 or NME7 or AK9 or NME6 or NME1 or NME2 | -
MAR07887 | ADP + dTTP -> ATP + dTDP | nucleus | 2.7.4.6 | NME1-NME2 or NME1 or NME2 | - Closed in the default model.
MAR07889 | ADP + dUTP <-> ATP + dUDP | nucleus | 2.7.4.6 | NME1-NME2 or NME1 or NME2 | -
MAR07890 | ADP + dCTP <-> ATP + dCDP | mitochondria | 2.7.4.6 | NME1-NME2 or NME3 or NME4 or NME5 or NME7 or AK9 or NME6 or NME1 or NME2 | -
MAR07893 | ADP + ITP -> ATP + IDP | nucleus | 2.7.4.6 | NME1-NME2 or NME1 or NME2 | - Closed in the default model.
MAR08083 | cGMP + H2O -> GMP + H+ | nucleus | 3.1.4.35 | PDE4A or PDE8A or PDE6C or PDE4C or PDE10A or PDE8B or PDE4D or PDE1A or PDE1B or PDE11A or PDE6A or PDE6B or IL18BP or PDE5A or PDE6H or PDE3B or PDE1C or PDE6D or PDE9A or PDE7B or PDE3A or PDE4B or PDE6G or PDE2A or PDE7A | - Closed in the default model.
MAR08085 | cGMP + H2O -> GMP + H+ | Golgi apparatus | 3.1.4.17 | PDE4A or PDE8A or PDE6C or PDE4C or PDE10A or PDE8B or PDE4D or PDE1A or PDE1B or PDE11A or PDE6A or PDE6B or IL18BP or PDE5A or PDE6H or PDE3B or PDE1C or PDE6D or PDE9A or PDE7B or PDE3A or PDE4B or PDE6G or PDE2A or PDE7A | - Closed in the default model.
MAR08087 | cAMP + H2O -> AMP + H+ | Golgi apparatus | 3.1.4.17 | PDE4A or PDE8A or PDE6C or PDE4C or PDE10A or PDE8B or PDE4D or PDE1A or PDE1B or PDE11A or PDE6A or PDE6B or IL18BP or PDE5A or PDE6H or PDE3B or PDE1C or PDE6D or PDE9A or PDE7B or PDE3A or PDE4B or PDE6G or PDE2A or PDE7A | - Closed in the default model.
MAR08443 | ADP-glucose + H2O -> AMP + glucose-1-phosphate + 2 H+ | cytosol | 3.6.1.13 | NUDT5 or ADPRM or NUDT9 | - Closed in the default model.
MAR08444 | ADP-mannose + H2O -> AMP + 2 H+ + mannose-1-phosphate | cytosol | 3.6.1.13 | NUDT5 or ADPRM or NUDT9 | - Closed in the default model.
MAR08445 | ATP + cytidine -> ADP + CMP + H+ | mitochondria | - | UCK1 or UCK2 or UCKL1 | -
MAR08446 | cytidine + H2O -> NH3 + uridine | nucleus | 3.5.4.5 | AICDA | - Closed in the default model.
MAR08461 | dCDP + GDP -> dCMP + GTP | cytosol | 2.7.4.3 | AK5 | - Closed in the default model.
MAR08473 | deoxyadenosine + H2O -> deoxyinosine + NH3 | extracellular | 3.5.4.4 | ADA | -
MAR08474 | ATP + 2 H2O -> AMP + 2 H+ + 2 Pi | extracellular | 3.6.1.5, 3.6.1.6, 3.6.1.42 | ENTPD2 or ENTPD1 or ENTPD3 or CANT1 or ENTPD5 or ENTPD8 or ENTPD4 or ENTPD6 | - Closed in the default model.
MAR08477 | ADP + dCMP + H+ <-> ATP + deoxycytidine | mitochondria | - | DCK | -
MAR08481 | dADP + dGDP -> dATP + dGMP | mitochondria | - | - | - Closed in the default model.
MAR08482 | H+ + NADPH + oxidized thioredoxin -> NADP+ + thioredoxin | mitochondria | 1.8.1.9 | TXNRD2 or TXNRD3 or TXNRD1 | - Closed in the default model.
MAR08483 | dUTP + H2O -> dUMP + H+ + PPi | nucleus | 3.6.1.23 | DUT | -
MAR08485 | H2O + UDP -> H+ + Pi + UMP | Golgi apparatus | 3.6.1.6 | CANT1 or ENTPD4 or ENTPD6 | -
MAR08486 | adenosine + Pi -> adenine + ribose-1-phosphate | cytosol | 2.4.2.1 | PNP | - Closed in the default model.
MAR08487 | H2O + UMP -> Pi + uridine | extracellular | 3.1.3.5 | NT5C3A or NT5E | - Closed in the default model.
MAR08488 | H2O + XTP -> H+ + PPi + xanthosine-5-phosphate | cytosol | 3.6.1.19 | ITPA | -
MAR08489 | H2O + ITP -> H+ + IMP + PPi | cytosol | 3.6.1.19 | ITPA | -
MAR04640 | ATP + dUMP -> ADP + dUDP | mitochondria | 2.7.4.4, 2.7.4.9 | DTYMK | 13363863, 13363863
MAR06625 | ATP + deoxyuridine -> ADP + dUMP + H+ | mitochondria | 2.7.1.21 | TK2 | - Closed in the default model.
MAR06626 | dUMP + H2O -> deoxyuridine + Pi | mitochondria | 3.1.3.- | NT5C or NT5M | - Closed in the default model.

Genes: DUT, ITPA, CMPK1, DTYMK, ENTPD1, ENTPD3, ENTPD8, CMPK2, TK1, ADK, DCK, ENTPD2, DNM2, DNM1L, EEF1A2, DNM1, EFL1, EEF1A1, GFM2, EEF2, GFM1, CANT1, TUFM, ENTPD5, ENTPD4, ENTPD6, DNM3, UCK1, UCK2, UCKL1, PAPSS1, PAPSS2, TK2, DCTD, DCTPP1, DGUOK, ADA, UPP2, UPP1, GART, NT5C, NT5M, POLE4, POLE3, POLD1, POLD3, POLD2, POLD4, POLA2, POLA1, POLE2, POLE, REV3L, POLQ, POLB, POLI, RFC5, TENT4A, POLK, POLM, POLN, MYBBP1A, POLG, POLL, POLH, POLG2, POLR3G, POLR3GL, PAPOLA, PAPOLG, TENT2, PAPOLB, TUT7, TUT4, TUT1, POLR2J, POLR3B, POLR2B, POLR3E, POLR1H, POLR1A, POLR2E, POLRMT, POLR2F, POLR3H, POLR2C, POLR2I, MTPAP, POLR1B, POLR3F, POLR1E, POLR2D, POLR2K, POLR3A, POLR3K, POLR2H, POLR2G, POLR3D, POLR1C, POLR2L, POLR2A, POLR3C, POLR1D, RAD1, RAD9A, ATRIP, TREX2, TREX1, NT5C2, NT5C1A, NT5C3A, NT5E, NT5C3B, NT5C1B, NT5C1B-RDH14, AK5, AK3, NME1-NME2, NME3, NME4, NME5, NME7, NME6, NME1, NME2, AK9, PDE4A, PDE8A, PDE6C, PDE4C, PDE10A, PDE8B, PDE4D, PDE1A, PDE1B, PDE11A, PDE6A, PDE6B, IL18BP, PDE5A, PDE6H, PDE3B, PDE1C, PDE6D, PDE9A, PDE7B, PDE3A, PDE4B, PDE6G, PDE2A, PDE7A, NUDT5, ADPRM, NUDT9, AICDA, TXNRD2, TXNRD3, TXNRD1, PNP